One subsystem of 1127122.3 (emmamglass/PATHGENN), a genome-scale metabolic model of Helicobacter pylori XZ274: 7 reactions and 8 genes.
The model file names no subsystems; reactions are grouped by the subsystem or pathway that their identifiers have in BiGG, VMH, KEGG or MetaCyc, so a group may be only a fragment of its pathway.
Gene identifiers with a prefix, such as hey:MWE_0266, appear to be sequence matches in KEGG and can belong to other species.

- Succinate + Q <=> Fumarate + QH2 in the cytosol. Complex_II (EC 1.3.5.1), encoded by hey:MWE_0266 or hhe:HH_1813 or hpf:HPF30_1101 or hef:HPF16_0197.
- L-Malate <=> H2O + Fumarate in the cytosol. Fumarate Hydratase (EC 4.2.1.2), encoded by hey:MWE_1532.
- Oxaloacetate + H2O + Acetyl-CoA => Citrate + CoA + H+ in the cytosol. Citrate Synthase (EC 2.3.3.1, 2.3.3.16, 2.3.3.3), encoded by hey:MWE_1570.
- Citrate <=> H2O + cis-Aconitate in the cytosol. Aconitate Hydratase (EC 4.2.1.3, 4.2.1.4), encoded by hey:MWE_0667.
- cis-Aconitate + H2O <=> Isocitrate in the cytosol. Aconitate Hydratase, Cytoplasmic, Putative / Citrate Hydro-Lyase/Aconitase, Putative (EC 4.2.1.3), encoded by hey:MWE_0667.
- NADP + Isocitrate <=> NADPH + H+ + Oxalosuccinate in the cytosol. Isocitrate:Nadp+ Oxidoreductase (EC 1.1.1.42), encoded by hpc:HPPC_00125.
- Oxalosuccinate + H+ => CO2 + 2-Oxoglutarate in the cytosol. IDH (ambiguous) (EC 1.1.1.42, 4.1.1.-), encoded by hpc:HPPC_00125.

Genes: hey:MWE_0266, hhe:HH_1813, hpf:HPF30_1101, hef:HPF16_0197, hey:MWE_1532, hey:MWE_1570, hey:MWE_0667, hpc:HPPC_00125

Subsystem: Citrate cycle (TCA cycle)